Clostridium tetani E88 SEED model (ModelSEED/ProjectNotebooks): Coenzyme A Biosynthesis
Organism: Clostridium tetani E88
6 reactions and 4 genes.

- ATP + PAN ⇌ ADP + 4-phosphopantothenate in the cytosol. ATP:pantothenate 4'-phosphotransferase (EC 2.7.1.33), encoded by peg.140.
- ATP + L-Cysteine + 4-phosphopantothenate → PPi + AMP + (R)-4'-Phosphopantothenoyl-L-cysteine in the cytosol. (R)-4'-Phosphopantothenate:L-cysteine ligase (EC 6.3.2.5), encoded by peg.1071.
- H+ + (R)-4'-Phosphopantothenoyl-L-cysteine → CO2 + Phosphopantetheine in the cytosol. N-[(R)-4'-Phosphopantothenoyl]-L-cysteine carboxy-lyase (EC 4.1.1.36), encoded by peg.1071.
- ATP + Phosphopantetheine ⇌ PPi + Dephospho-CoA in the cytosol. ATP:pantetheine-4'-phosphate adenylyltransferase (EC 2.7.7.3), encoded by peg.1087.
- ATP + Dephospho-CoA → ADP + CoA in the cytosol. ATP:dephospho-CoA 3'-phosphotransferase (EC 2.7.1.24), encoded by peg.1885.
- CTP + L-Cysteine + 4-phosphopantothenate → PPi + CMP + (R)-4'-Phosphopantothenoyl-L-cysteine in the cytosol. phosphopantothenate-cysteine ligase (EC 6.3.2.5), encoded by peg.1071.

Genes: peg.140, peg.1885, peg.1071, peg.1087